One subsystem of acIB-AMD-6_SEED_model (joshamilton/Hamilton_acI_2017), a genome-scale metabolic model of an organism or community that the file does not name: 3 reactions and 3 genes.
The model file names no subsystems; reactions are grouped by the subsystem or pathway that their identifiers have in BiGG, VMH, KEGG or MetaCyc, so a group may be only a fragment of its pathway.

- deoxyribose-5-phosphate ⇌ Glyceraldehyde3-phosphate + Acetaldehyde in the cytosol_0. 2-Deoxy-D-ribose-5-phosphate acetaldehyde-lyase (EC 4.1.2.4), encoded by acIB-AMD-6_CDS_581.
- Sedoheptulose7-phosphate + Glyceraldehyde3-phosphate ⇌ D-Xylulose5-phosphate + ribose-5-phosphate in the cytosol_0. Sedoheptulose-7-phosphate:D-glyceraldehyde-3-phosphate (EC 2.2.1.1), encoded by acIB-AMD-6_CDS_615.
- Sedoheptulose7-phosphate + Glyceraldehyde3-phosphate ⇌ D-Erythrose4-phosphate + D-fructose-6-phosphate in the cytosol_0. Sedoheptulose-7-phosphate:D-glyceraldehyde-3-phosphate (EC 2.2.1.2), encoded by acIB-AMD-6_CDS_616.

Subsystem: Pentose phosphate pathway